Squalene and cholesterol synthesis in Salmonella enterica subsp enterica serovar Enteritidis str 20037
Subsystem of AGORA2 Salmonella enterica subsp enterica serovar Enteritidis str 20037, a genome-scale metabolic model of Salmonella enterica subsp enterica serovar Enteritidis str 20037, version 2.01. It holds 4 reactions and 7 genes.

reaction | equation | compartment | EC | gene rule | PMID
Diphosphomevalonate Decarboxylase, Cytosol | (R)-5-Diphosphomevalonate + ATP => ADP + Carbon dioxide + Isopentenyl diphosphate + hydrogenphosphate | cytosol | - | WP_000137619.1 | -
Isopentenyl-Diphosphate D-Isomerase | Isopentenyl diphosphate <=> Dimethylallyl diphosphate | cytosol | 5.3.3.2 | SE20037_RS38655 or WP_000133994.1 | -
(2E,6E)-farnesyl-diphosphate diphosphate-lyase(alpha-farnesene-forming) | Farnesyl diphosphate <=> alpha-Farnesene + Diphosphate | cytosol | - | SE20037_RS32320 or WP_000918457.1 | -
Mevalonate Kinase (ATP) Cytosol | ATP + (R)-mevalonate => (R)-5-phosphonatomevalonate(3-) + ADP + proton | cytosol | - | WP_001219273.1 or SE20037_RS40360 | -

Genes: WP_000137619.1, SE20037_RS32320, WP_000918457.1, SE20037_RS38655, WP_000133994.1, WP_001219273.1, SE20037_RS40360